One subsystem of 43995.0 (lanl/friendlyNets), a genome-scale metabolic model of Johnsonella ignava: 7 reactions and 3 genes.
The model file names no subsystems; reactions are grouped by the subsystem or pathway that their identifiers have in BiGG, VMH, KEGG or MetaCyc, so a group may be only a fragment of its pathway.

1. Octanoyl-CoA:oxygen 2-oxidoreductase, EC 1.3.3.6, 1.3.99.-, 1.3.99.13
   FAD + Octanoyl-CoA + H+ ⇌ FADH2 + (2E)-Octenoyl-CoA  (cytosol)
   Genes: EHI56350.1 or EHI55725.1

2. Lauroyl-CoA:(acceptor) 2,3-oxidoreductase, EC 1.3.3.6, 1.3.99.-, 1.3.99.13
   Lauroyl-CoA + FAD + H+ ⇌ (2E)-Dodecenoyl-CoA + FADH2  (cytosol)
   Genes: EHI56350.1 or EHI55725.1

3. Acetyl-CoA:acetyl-CoA C-acetyltransferase, EC 2.3.1.9
   2 Acetyl-CoA ⇌ CoA + Acetoacetyl-CoA  (cytosol)
   Genes: EHI55015.1 or EHI55015.1

4. Decanoyl-CoA:(acceptor) 2,3-oxidoreductase, EC 1.3.3.6, 1.3.99.-, 1.3.99.13
   Decanoyl-CoA + FAD + H+ ⇌ (2E)-Decenoyl-CoA + FADH2  (cytosol)
   Genes: EHI56350.1 or EHI55725.1

5. Butanoyl-CoA:oxygen 2-oxidoreductase, EC 1.3.3.6, 1.3.8.1, 1.3.99.-
   Crotonyl-CoA + FADH2 → Butyryl-CoA + FAD + H+  (cytosol)
   Genes: EHI56350.1 or EHI55725.1

6. Palmitoyl-CoA:oxygen 2-oxidoreductase, EC 1.3.3.6, 1.3.8.9, 1.3.99.-
   FAD + H+ + Palmitoyl-CoA ⇌ (2E)-Hexadecenoyl-CoA + FADH2  (cytosol)
   Genes: EHI56350.1 or EHI55725.1

7. Hexanoyl-CoA:(acceptor) 2,3-oxidoreductase, EC 1.3.3.6, 1.3.8.1, 1.3.99.-
   FAD + H+ + Hexanoyl-CoA ⇌ (2E)-Hexenoyl-CoA + FADH2  (cytosol)
   Genes: EHI56350.1 or EHI55725.1

Genes: EHI56350.1, EHI55725.1, EHI55015.1

Subsystem: Fatty Acid Degradation